Mus musculus (cnapy-org/metabolic-pathway-maps): Oxidative Phosphorylation (part 1 of 2)
Organism: Mus musculus
5 reactions and 72 genes.

reaction | equation | compartment | EC | gene rule | PMID
ATP synthase (four protons for one ATP) | ADP [mitochondria] + 4 H+ [cytosol] + Phosphate [mitochondria] => ATP [mitochondria] + H2O [mitochondria] + 3 H+ [mitochondria] | several | 3.6.3.14 | ((514 and Atp5f1a and Atp5f1d and Atp5f1c and Atp5f1b) or (Atp5f1a and 514 and Atp5f1d and Atp5f1b and Atp5f1c) or (Atp5f1b and Atp5f1a and Atp5f1d and 514 and Atp5f1c) or (Atp5f1b and Atp5f1a and Atp5f1d and 514 and Atp5f1c) or (514 and Atp5f1c and Atp5f1a and Atp5f1d and Atp5f1b) or (Atp5f1b and Atp5f1d and Atp5f1c and Atp5f1a and 514) or (Atp5f1c and Atp5f1a and Atp5f1d and Atp5f1b and 514) or (Atp5f1c and Atp5f1b and Atp5f1d and Atp5f1a and 514) or (Atp5f1b and Atp5f1c and Atp5f1d and Atp5f1a and 514) or (514 and Atp5f1c and Atp5f1d and Atp5f1a and Atp5f1b) or (Atp5f1c and Atp5f1a and Atp5f1d and Atp5f1b and 514) or (Atp5f1b and Atp5f1c and Atp5f1a and Atp5f1d and 514) or (Atp5f1c and Atp5f1b and Atp5f1d and Atp5f1a and 514) or (Atp5f1a and Atp5f1c and Atp5f1d and Atp5f1b and 514) or (Atp5f1a and 514 and Atp5f1d and Atp5f1b and Atp5f1c) or (Atp5f1b and Atp5f1c and Atp5f1d and 514 and Atp5f1a) or (Atp5f1b and Atp5f1d and Atp5f1a and 514 and Atp5f1c) or (Atp5f1b and Atp5f1a and Atp5f1d and 514 and Atp5f1c) or (Atp5f1b and Atp5f1a and Atp5f1d and Atp5f1c and 514) or (Atp5f1b and Atp5f1d and Atp5f1c and 514 and Atp5f1a) or (Atp5f1c and Atp5f1d and Atp5f1a and Atp5f1b and 514) or (514 and Atp5f1d and Atp5f1c and Atp5f1a and Atp5f1b) or (Atp5f1a and Atp5f1d and Atp5f1c and Atp5f1b and 514) or (Atp5f1c and Atp5f1a and Atp5f1d and Atp5f1b and 514)) and ((Atp5me and Gm10231 and 10476 and Gm6822 and Nsf and Atp5mf and Atp5pf and Atp5pb) or (Atp5me and Atp5pb and 10476 and Gm6822 and Nsf and Atp5mf and Atp5pf and Atp5mc3) or (Gm6822 and 10476 and Atp5mf and Atp5mc3 and Nsf and Atp5pb and Atp5me and Atp5pf) or (Atp5pf and Atp5pb and Atp5me and Nsf and 10476 and Atp5mc1 and Gm6822 and Atp5mf) or (Atp5mc3 and Atp5pf and 10476 and Gm6822 and Nsf and Atp5mf and Atp5me and Atp5pb) or (Atp5pf and Atp5mf and Nsf and Gm6822 and Atp5mc3 and 10476 and Atp5pb and Atp5me) or (Atp5pf and Atp5mf and 10476 and Gm6822 and Nsf and Atp5mc1 and Atp5pb and Atp5me) or (Atp5mf and Gm6822 and Atp5pf and Nsf and Atp5pb and Atp5me and 10476 and Atp5mc3) or (Gm6822 and Atp5pb and Atp5pf and Gm10231 and Nsf and 10476 and Atp5me and Atp5mf) or (Atp5me and Atp5mf and Nsf and Gm6822 and Atp5mc3 and 10476 and Atp5pf and Atp5pb) or (Gm6822 and Atp5me and 10476 and Nsf and Atp5pf and Atp5pb and Atp5mc1 and Atp5mf) or (Atp5me and Atp5pb and 10476 and Gm6822 and Nsf and Atp5pf and Atp5mf and Atp5mc3) or (Atp5pf and Atp5pb and Nsf and Gm6822 and Gm10231 and 10476 and Atp5mf and Atp5me) or (Atp5mf and Atp5pb and 10476 and Atp5mc3 and Nsf and Atp5me and Gm6822 and Atp5pf) or (Gm6822 and Atp5mc3 and Atp5pf and Nsf and 10476 and Atp5me and Atp5pb and Atp5mf) or (Atp5pb and Atp5mf and Atp5mc1 and Gm6822 and Nsf and Atp5pf and 10476 and Atp5me) or (Atp5pf and Atp5pb and Atp5mc1 and Gm6822 and Nsf and 10476 and Atp5mf and Atp5me) or (Atp5me and Atp5mf and Nsf and Gm6822 and Gm10231 and 10476 and Atp5pf and Atp5pb) or (Atp5pf and Atp5mf and Nsf and Gm6822 and Gm10231 and 10476 and Atp5pb and Atp5me) or (Atp5mf and Atp5me and Atp5pb and Atp5mc3 and Nsf and 10476 and Gm6822 and Atp5pf) or (Atp5mf and Atp5mc1 and Atp5pb and Nsf and 10476 and Atp5me and Gm6822 and Atp5pf) or (Atp5pf and Gm10231 and 10476 and Gm6822 and Nsf and Atp5mf and Atp5pb and Atp5me) or (Gm6822 and Atp5me and Atp5pf and Gm10231 and Nsf and 10476 and Atp5pb and Atp5mf) or (Atp5mc3 and Atp5pf and 10476 and Gm6822 and Nsf and Atp5mf and Atp5me and Atp5pb) or (Atp5mf and Atp5pb and Atp5me and Nsf and 10476 and Atp5mc3 and Gm6822 and Atp5pf) or (Atp5mf and Atp5mc3 and Atp5pb and Nsf and 10476 and Atp5me and Gm6822 and Atp5pf) or (Atp5mf and Atp5mc3 and 10476 and Nsf and Atp5pb and Atp5me and Gm6822 and Atp5pf) or (Atp5mc1 and Atp5mf and 10476 and Gm6822 and Nsf and Atp5pf and Atp5me and Atp5pb) or (Atp5pf and Atp5pb and 10476 and Gm6822 and Nsf and Atp5mc1 and Atp5mf and Atp5me) or (Atp5mc1 and Atp5mf and 10476 and Gm6822 and Nsf and Atp5pf and Atp5me and Atp5pb) or (Atp5pf and Gm10231 and 10476 and Gm6822 and Nsf and Atp5mf and Atp5pb and Atp5me) or (Atp5me and Atp5mf and 10476 and Gm6822 and Nsf and Atp5mc1 and Atp5pf and Atp5pb) or (Gm6822 and Atp5me and 10476 and Nsf and Atp5pb and Atp5pf and Atp5mc3 and Atp5mf) or (Atp5mf and Atp5pb and 10476 and Gm10231 and Nsf and Atp5me and Gm6822 and Atp5pf) or (Atp5pf and Gm6822 and 10476 and Nsf and Atp5pb and Atp5me and Atp5mf and Atp5mc3) or (Atp5me and Atp5pb and Atp5mf and Atp5mc3 and Nsf and 10476 and Atp5pf and Gm6822) or (Gm6822 and Atp5me and Atp5pb and Nsf and 10476 and Atp5pf and Atp5mc1 and Atp5mf) or (Atp5me and 10476 and Atp5mc1 and Gm6822 and Nsf and Atp5mf and Atp5pf and Atp5pb) or (Atp5mf and Atp5mc1 and 10476 and Nsf and Atp5pb and Atp5me and Gm6822 and Atp5pf) or (Atp5me and Atp5pf and Nsf and Gm6822 and Atp5mc3 and 10476 and Atp5mf and Atp5pb) or (Atp5mf and Atp5pb and 10476 and Gm6822 and Nsf and Atp5pf and Gm10231 and Atp5me) or (Atp5mf and Atp5pb and Atp5mc1 and Gm6822 and Nsf and Atp5pf and 10476 and Atp5me) or (Atp5mf and Atp5me and 10476 and Gm10231 and Nsf and Atp5pb and Gm6822 and Atp5pf) or (Atp5pf and Atp5pb and Nsf and Gm6822 and Atp5mc3 and 10476 and Atp5mf and Atp5me) or (Atp5me and 10476 and Atp5mc1 and Gm6822 and Nsf and Atp5mf and Atp5pf and Atp5pb) or (Atp5me and Atp5pf and 10476 and Gm6822 and Nsf and Atp5pb and Atp5mf and Atp5mc3) or (Atp5pf and 10476 and Nsf and Gm6822 and Atp5mc3 and Atp5mf and Atp5pb and Atp5me) or (Atp5mf and Atp5pf and Nsf and Gm6822 and Gm10231 and 10476 and Atp5pb and Atp5me) or (Gm6822 and Atp5me and 10476 and Gm10231 and Nsf and Atp5pf and Atp5pb and Atp5mf) or (Atp5mf and Atp5pb and Nsf and Gm6822 and Atp5mc3 and 10476 and Atp5pf and Atp5me) or (Gm10231 and Atp5me and Atp5pb and Nsf and Atp5pf and 10476 and Gm6822 and Atp5mf) or (Atp5pf and Atp5mf and Nsf and Gm6822 and Atp5mc3 and 10476 and Atp5pb and Atp5me) or (Atp5me and Gm10231 and 10476 and Gm6822 and Nsf and Atp5mf and Atp5pf and Atp5pb) or (Atp5mf and Gm6822 and Atp5me and Nsf and 10476 and Atp5pb and Atp5mc3 and Atp5pf) or (Atp5me and Atp5mf and Nsf and Gm6822 and Gm10231 and 10476 and Atp5pf and Atp5pb) or (Gm6822 and Atp5pb and Atp5mf and Gm10231 and Nsf and 10476 and Atp5me and Atp5pf) or (Atp5mf and Gm6822 and Atp5me and Nsf and Atp5pb and Atp5mc3 and 10476 and Atp5pf) or (Atp5mf and Atp5pb and 10476 and Gm6822 and Nsf and Atp5mc1 and Atp5pf and Atp5me) or (Atp5mc3 and Atp5mf and 10476 and Gm6822 and Nsf and Atp5pb and Atp5pf and Atp5me) or (Atp5pf and Atp5mf and 10476 and Gm6822 and Nsf and Atp5pb and Gm10231 and Atp5me) or (Atp5mf and Atp5mc1 and Atp5pb and Nsf and 10476 and Atp5me and Gm6822 and Atp5pf) or (Atp5me and Atp5mf and 10476 and Gm6822 and Nsf and Atp5mc1 and Atp5pf and Atp5pb) or (Atp5mf and Atp5pb and 10476 and Gm6822 and Nsf and Gm10231 and Atp5pf and Atp5me) or (Gm6822 and Atp5mc1 and 10476 and Nsf and Atp5pf and Atp5me and Atp5pb and Atp5mf) or (Gm6822 and Atp5me and 10476 and Nsf and Atp5pf and Atp5pb and Atp5mc3 and Atp5mf) or (Gm6822 and 10476 and Atp5pf and Gm10231 and Nsf and Atp5pb and Atp5me and Atp5mf) or (Atp5me and 10476 and Atp5pf and Atp5mc3 and Nsf and Atp5mf and Atp5pb and Gm6822) or (Atp5me and Atp5mf and 10476 and Gm6822 and Nsf and Atp5mc1 and Atp5pf and Atp5pb) or (Atp5pf and Atp5mf and Nsf and Gm6822 and Atp5mc3 and 10476 and Atp5pb and Atp5me) or (Atp5me and Atp5pb and 10476 and Gm6822 and Nsf and Atp5pf and Atp5mf and Atp5mc1) or (Atp5mf and Gm6822 and Atp5pb and Nsf and 10476 and Atp5me and Gm10231 and Atp5pf) or (Atp5mf and Gm6822 and Atp5me and Nsf and 10476 and Atp5pb and Gm10231 and Atp5pf) or (Atp5pf and Atp5pb and Atp5me and Nsf and 10476 and Atp5mc3 and Gm6822 and Atp5mf) or (Atp5pb and Atp5me and 10476 and Nsf and Atp5mf and Atp5pf and Atp5mc3 and Gm6822) or (Atp5mf and Atp5pb and 10476 and Gm6822 and Nsf and Atp5mc1 and Atp5pf and Atp5me) or (Gm6822 and Atp5me and Atp5mf and Gm10231 and Nsf and 10476 and Atp5pb and Atp5pf) or (Atp5mf and Atp5me and 10476 and Atp5mc3 and Nsf and Atp5pb and Gm6822 and Atp5pf) or (Atp5mf and Atp5pb and 10476 and Nsf and Atp5pf and Atp5me and Gm6822 and Atp5mc3) or (Atp5mf and Atp5pb and 10476 and Atp5mc3 and Nsf and Atp5me and Gm6822 and Atp5pf) or (Atp5pf and Gm10231 and 10476 and Gm6822 and Nsf and Atp5mf and Atp5pb and Atp5me) or (Atp5pf and 10476 and Atp5mc1 and Gm6822 and Nsf and Atp5mf and Atp5pb and Atp5me) or (Atp5pf and Atp5mf and 10476 and Gm6822 and Nsf and Atp5pb and Atp5mc3 and Atp5me) or (Gm6822 and 10476 and Atp5pf and Atp5mc3 and Nsf and Atp5pb and Atp5me and Atp5mf) or (Atp5me and Atp5pb and 10476 and Gm6822 and Nsf and Atp5mf and Atp5pf and Atp5mc3) or (Atp5me and Atp5pf and Nsf and Gm6822 and Gm10231 and 10476 and Atp5mf and Atp5pb) or (Gm6822 and Atp5mc1 and 10476 and Nsf and Atp5pf and Atp5me and Atp5pb and Atp5mf) or (Atp5mf and Atp5me and Atp5pb and Gm10231 and Nsf and 10476 and Gm6822 and Atp5pf) or (Atp5pf and Atp5mf and Nsf and Gm6822 and Gm10231 and 10476 and Atp5pb and Atp5me) or (Atp5mf and Atp5pb and 10476 and Gm6822 and Nsf and Atp5mc1 and Atp5pf and Atp5me) or (Atp5pb and Atp5pf and 10476 and Gm6822 and Nsf and Atp5mc1 and Atp5mf and Atp5me) or (Atp5pf and 10476 and Atp5mc1 and Gm6822 and Nsf and Atp5mf and Atp5pb and Atp5me) or (Atp5mf and Atp5pb and Nsf and Gm6822 and Gm10231 and 10476 and Atp5pf and Atp5me) or (Atp5mc3 and Atp5me and 10476 and Nsf and Atp5pf and Atp5pb and Gm6822 and Atp5mf) or (10476 and Atp5pb and Atp5mc1 and Gm6822 and Nsf and Atp5pf and Atp5mf and Atp5me) or (Atp5mc3 and Atp5pf and 10476 and Gm6822 and Nsf and Atp5pb and Atp5mf and Atp5me) or (Atp5pf and Atp5mf and Nsf and Gm6822 and Gm10231 and 10476 and Atp5pb and Atp5me) or (Atp5mf and Atp5pb and 10476 and Gm6822 and Nsf and Gm10231 and Atp5pf and Atp5me) or (Gm6822 and Atp5me and 10476 and Nsf and Atp5pb and Atp5pf and Atp5mc3 and Atp5mf) or (Atp5me and Atp5pb and 10476 and Gm6822 and Nsf and Atp5mf and Atp5pf and Atp5mc1) or (Atp5mc3 and Atp5pf and 10476 and Gm6822 and Nsf and Atp5pb and Atp5mf and Atp5me) or (Atp5me and Atp5mf and 10476 and Gm6822 and Nsf and Atp5pf and Atp5mc3 and Atp5pb) or (Atp5mf and Atp5pb and 10476 and Gm6822 and Nsf and Atp5mc1 and Atp5pf and Atp5me) or (Atp5mf and Atp5pb and 10476 and Gm10231 and Nsf and Atp5me and Gm6822 and Atp5pf) or (Gm10231 and Atp5me and Atp5pb and Nsf and Atp5mf and 10476 and Gm6822 and Atp5pf) or (Atp5mf and Atp5me and 10476 and Atp5mc3 and Nsf and Atp5pb and Gm6822 and Atp5pf) or (Gm10231 and Atp5pb and 10476 and Nsf and Atp5mf and Atp5me and Gm6822 and Atp5pf) or (Atp5me and Atp5pf and 10476 and Gm6822 and Nsf and Atp5mc1 and Atp5mf and Atp5pb) or (Atp5mf and Atp5mc3 and 10476 and Nsf and Atp5pb and Atp5me and Gm6822 and Atp5pf) or (Atp5pf and Atp5pb and Nsf and Gm6822 and Gm10231 and 10476 and Atp5mf and Atp5me) or (Atp5mc3 and Gm6822 and 10476 and Nsf and Atp5pb and Atp5me and Atp5mf and Atp5pf) or (Atp5mf and Atp5pf and Nsf and Gm6822 and Gm10231 and 10476 and Atp5pb and Atp5me) or (Atp5mc3 and Atp5pb and Atp5pf and Nsf and 10476 and Atp5me and Gm6822 and Atp5mf) or (Atp5pf and Atp5mf and Nsf and Gm6822 and Atp5mc3 and 10476 and Atp5pb and Atp5me) or (Atp5mf and Atp5mc3 and Atp5pb and Nsf and 10476 and Atp5me and Gm6822 and Atp5pf) or (Atp5mf and Gm6822 and Atp5pb and Nsf and 10476 and Atp5me and Gm10231 and Atp5pf) or (Atp5mf and Atp5pf and 10476 and Gm6822 and Nsf and Atp5mc1 and Atp5pb and Atp5me) or (Atp5mf and Gm6822 and 10476 and Nsf and Atp5pb and Atp5me and Gm10231 and Atp5pf) or (Atp5pf and 10476 and Atp5mc1 and Gm6822 and Nsf and Atp5mf and Atp5pb and Atp5me) or (Atp5me and Atp5pf and 10476 and Gm6822 and Nsf and Atp5pb and Atp5mf and Atp5mc1) or (Atp5pf and Atp5me and Atp5pb and Nsf and Atp5mf and 10476 and Gm6822 and Atp5mc3) or (Atp5me and Atp5mf and Nsf and Gm6822 and Gm10231 and 10476 and Atp5pf and Atp5pb) or (Gm6822 and 10476 and Atp5mf and Atp5mc3 and Nsf and Atp5pb and Atp5me and Atp5pf) or (Atp5pf and Atp5mf and 10476 and Gm6822 and Nsf and Atp5pb and Atp5mc3 and Atp5me) or (Atp5pf and Atp5pb and 10476 and Gm6822 and Nsf and Gm10231 and Atp5mf and Atp5me) or (Atp5mf and Atp5pb and Atp5me and Nsf and 10476 and Atp5mc3 and Gm6822 and Atp5pf) or (Atp5mc1 and Atp5mf and 10476 and Gm6822 and Nsf and Atp5pf and Atp5me and Atp5pb) or (Gm6822 and Atp5mc1 and 10476 and Nsf and Atp5mf and Atp5me and Atp5pb and Atp5pf) or (Atp5mf and Atp5pb and 10476 and Atp5mc3 and Nsf and Atp5me and Gm6822 and Atp5pf) or (Atp5pf and Atp5pb and 10476 and Gm6822 and Nsf and Atp5mf and Gm10231 and Atp5me) or (Atp5pf and Atp5pb and 10476 and Gm6822 and Nsf and Atp5mc1 and Atp5mf and Atp5me) or (Gm10231 and Atp5me and Atp5pb and Nsf and Atp5pf and 10476 and Gm6822 and Atp5mf) or (Atp5mc3 and Atp5mf and 10476 and Gm6822 and Nsf and Atp5pb and Atp5pf and Atp5me) or (Atp5pf and Atp5mf and Nsf and Gm6822 and Atp5mc3 and 10476 and Atp5pb and Atp5me) or (Gm6822 and Atp5me and Atp5mf and Nsf and Atp5pf and 10476 and Atp5pb and Gm10231) or (Atp5mf and Atp5mc1 and Atp5pb and Nsf and 10476 and Atp5me and Gm6822 and Atp5pf) or (Atp5mf and Atp5pb and Nsf and Gm6822 and Gm10231 and 10476 and Atp5pf and Atp5me) or (Atp5me and Atp5pb and 10476 and Gm6822 and Nsf and Atp5mf and Atp5pf and Atp5mc1) or (Gm6822 and Atp5me and Atp5mf and Nsf and Atp5pf and 10476 and Atp5pb and Atp5mc3) or (Gm10231 and Atp5pb and 10476 and Nsf and Atp5mf and Atp5me and Gm6822 and Atp5pf) or (Gm6822 and Atp5pf and 10476 and Gm10231 and Nsf and Atp5pb and Atp5me and Atp5mf) or (Atp5mc3 and Atp5pf and Atp5pb and Nsf and Atp5mf and 10476 and Atp5me and Gm6822) or (Atp5mc3 and Atp5pb and 10476 and Nsf and Atp5pf and Atp5me and Gm6822 and Atp5mf) or (Atp5pf and Atp5pb and Nsf and Gm6822 and Atp5mc3 and 10476 and Atp5mf and Atp5me) or (Atp5mf and Atp5me and 10476 and Gm10231 and Nsf and Atp5pb and Gm6822 and Atp5pf) or (Atp5pf and Gm6822 and Atp5pb and Nsf and 10476 and Atp5me and Atp5mf and Atp5mc3) or (Gm6822 and Atp5pb and Atp5pf and Atp5mc3 and Nsf and 10476 and Atp5me and Atp5mf) or (Atp5mc3 and Atp5pf and 10476 and Gm6822 and Nsf and Atp5mf and Atp5me and Atp5pb) or (Atp5mc3 and Atp5pf and 10476 and Gm6822 and Nsf and Atp5pb and Atp5mf and Atp5me) or (Atp5me and Atp5mf and 10476 and Gm6822 and Nsf and Atp5pb and Atp5pf and Atp5mc1) or (Gm6822 and Atp5me and 10476 and Nsf and Atp5mf and Atp5pb and Atp5mc1 and Atp5pf) or (Gm6822 and Atp5me and 10476 and Nsf and Atp5mf and Atp5pb and Atp5mc1 and Atp5pf) or (Gm10231 and Atp5me and Atp5pb and Nsf and 10476 and Atp5pf and Gm6822 and Atp5mf) or (Atp5mc3 and Atp5pb and 10476 and Gm6822 and Nsf and Atp5mf and Atp5pf and Atp5me) or (Atp5mf and Gm6822 and 10476 and Nsf and Atp5pb and Atp5me and Gm10231 and Atp5pf) or (Gm6822 and Atp5pb and Atp5mf and Atp5mc3 and Nsf and 10476 and Atp5me and Atp5pf) or (Atp5pb and Atp5mf and Atp5mc1 and Gm6822 and Nsf and Atp5pf and 10476 and Atp5me) or (Atp5me and Atp5mc3 and 10476 and Gm6822 and Nsf and Atp5mf and Atp5pf and Atp5pb) or (Atp5me and Atp5pb and 10476 and Gm6822 and Nsf and Atp5pf and Atp5mf and Atp5mc1) or (Atp5mc3 and Gm6822 and Atp5pb and Nsf and 10476 and Atp5me and Atp5mf and Atp5pf) or (Gm6822 and 10476 and Atp5mf and Atp5mc3 and Nsf and Atp5pb and Atp5me and Atp5pf) or (Gm6822 and Atp5me and 10476 and Nsf and Atp5mf and Atp5pb and Atp5mc3 and Atp5pf) or (Atp5mf and Atp5me and Atp5pb and Gm10231 and Nsf and 10476 and Gm6822 and Atp5pf) or (Atp5mc3 and Atp5pf and 10476 and Gm6822 and Nsf and Atp5mf and Atp5me and Atp5pb) or (Atp5mc1 and Atp5mf and 10476 and Gm6822 and Nsf and Atp5pf and Atp5me and Atp5pb) or (Gm6822 and Atp5pf and 10476 and Gm10231 and Nsf and Atp5pb and Atp5me and Atp5mf) or (Atp5me and Atp5mf and Atp5pb and Gm6822 and Nsf and 10476 and Atp5pf and Atp5mc1) or (Atp5mf and Atp5me and 10476 and Atp5mc3 and Nsf and Atp5pb and Gm6822 and Atp5pf) or (Atp5me and Gm10231 and 10476 and Gm6822 and Nsf and Atp5mf and Atp5pf and Atp5pb) or (Atp5pf and Atp5mf and Nsf and Gm6822 and Atp5mc3 and 10476 and Atp5pb and Atp5me) or (Atp5mc3 and Atp5pb and 10476 and Gm6822 and Nsf and Atp5mf and Atp5pf and Atp5me) or (Atp5mc1 and Atp5mf and 10476 and Gm6822 and Nsf and Atp5pf and Atp5me and Atp5pb) or (Atp5mf and Atp5pf and Atp5pb and Gm6822 and Nsf and 10476 and Atp5mc3 and Atp5me) or (Atp5mf and 10476 and Atp5mc1 and Gm6822 and Nsf and Atp5pb and Atp5pf and Atp5me) or (Gm6822 and Atp5pf and Atp5pb and Nsf and Atp5mf and 10476 and Atp5me and Atp5mc3) or (Atp5pf and Atp5mc3 and Atp5pb and Nsf and 10476 and Atp5me and Gm6822 and Atp5mf) or (Atp5mc3 and 10476 and Atp5mf and Nsf and Atp5pf and Atp5pb and Atp5me and Gm6822) or (Atp5mc3 and Atp5pf and 10476 and Gm6822 and Nsf and Atp5mf and Atp5me and Atp5pb) or (Atp5pf and Atp5mf and 10476 and Gm6822 and Nsf and Atp5mc1 and Atp5pb and Atp5me) or (Atp5pf and Atp5mf and 10476 and Gm6822 and Nsf and Atp5mc1 and Atp5pb and Atp5me) or (Gm10231 and Atp5me and 10476 and Nsf and Atp5mf and Atp5pb and Gm6822 and Atp5pf) or (Atp5mf and Atp5me and Atp5pb and Atp5mc3 and Nsf and 10476 and Gm6822 and Atp5pf) or (Atp5pb and Atp5pf and Atp5mf and Gm10231 and Nsf and 10476 and Atp5me and Gm6822) or (Gm6822 and 10476 and Atp5mf and Nsf and Atp5pf and Atp5pb and Atp5me and Gm10231) or (Gm6822 and Atp5me and 10476 and Nsf and Atp5pb and Atp5pf and Atp5mc1 and Atp5mf) or (Atp5mf and Gm6822 and 10476 and Nsf and Atp5pb and Atp5me and Atp5mc3 and Atp5pf) or (Atp5pf and Atp5mf and 10476 and Gm6822 and Nsf and Atp5mc1 and Atp5pb and Atp5me) or (Atp5me and Atp5mf and 10476 and Gm6822 and Nsf and Atp5pf and Atp5mc3 and Atp5pb) or (Atp5mc3 and Atp5mf and 10476 and Gm6822 and Nsf and Atp5pf and Atp5pb and Atp5me) or (Atp5me and Atp5mf and Atp5mc1 and Gm6822 and Nsf and Atp5pf and 10476 and Atp5pb) or (Atp5mf and Atp5me and Atp5pb and Atp5mc3 and Nsf and 10476 and Gm6822 and Atp5pf) or (Gm10231 and Atp5me and Atp5pb and Nsf and Atp5mf and 10476 and Gm6822 and Atp5pf) or (Atp5mf and Atp5pb and 10476 and Gm6822 and Nsf and Gm10231 and Atp5pf and Atp5me) or (Atp5me and Atp5mf and 10476 and Gm6822 and Nsf and Atp5pf and Atp5pb and Atp5mc3) or (Atp5me and Atp5mf and 10476 and Gm6822 and Nsf and Atp5mc1 and Atp5pf and Atp5pb) or (Atp5pf and 10476 and Atp5mc1 and Gm6822 and Nsf and Atp5mf and Atp5pb and Atp5me) or (Atp5pf and 10476 and Atp5mc1 and Gm6822 and Nsf and Atp5mf and Atp5pb and Atp5me) or (Atp5pf and Atp5me and 10476 and Nsf and Atp5mf and Atp5pb and Gm6822 and Atp5mc3) or (Atp5mf and Gm10231 and 10476 and Gm6822 and Nsf and Atp5pb and Atp5pf and Atp5me) or (Gm10231 and Gm6822 and Atp5pb and Nsf and Atp5mf and Atp5me and 10476 and Atp5pf) or (Atp5pf and Atp5pb and 10476 and Gm10231 and Nsf and Atp5me and Gm6822 and Atp5mf) or (Atp5me and Atp5pb and 10476 and Gm6822 and Nsf and Atp5pf and Atp5mf and Atp5mc1) or (Gm6822 and Atp5me and 10476 and Nsf and Atp5mf and Atp5pb and Atp5mc3 and Atp5pf) or (Atp5me and Atp5pf and 10476 and Gm6822 and Nsf and Atp5mf and Atp5mc3 and Atp5pb) or (Atp5me and 10476 and Atp5mf and Atp5mc3 and Nsf and Atp5pb and Atp5pf and Gm6822) or (Atp5pb and Atp5pf and Nsf and Gm6822 and Gm10231 and 10476 and Atp5mf and Atp5me) or (Gm6822 and Atp5pf and Atp5pb and Nsf and Atp5mf and 10476 and Atp5me and Gm10231) or (Atp5me and Atp5mf and 10476 and Gm6822 and Nsf and Atp5pf and Atp5pb and Atp5mc1) or (Atp5me and Atp5pf and 10476 and Gm6822 and Nsf and Gm10231 and Atp5mf and Atp5pb) or (Atp5me and Atp5pf and 10476 and Gm6822 and Nsf and Gm10231 and Atp5mf and Atp5pb) or (Atp5me and Atp5pf and Atp5mc1 and Gm6822 and Nsf and 10476 and Atp5mf and Atp5pb) or (Gm6822 and 10476 and Atp5mf and Nsf and Atp5pf and Atp5pb and Atp5me and Atp5mc3) or (Atp5mf and Atp5me and Atp5pb and Nsf and Atp5pf and 10476 and Gm6822 and Atp5mc3) or (Gm6822 and Atp5me and Atp5mf and Atp5mc1 and Nsf and 10476 and Atp5pb and Atp5pf) or (Atp5me and Atp5pf and 10476 and Gm6822 and Nsf and Atp5mf and Atp5mc3 and Atp5pb) or (Atp5pf and Gm6822 and Atp5pb and Nsf and 10476 and Atp5me and Gm10231 and Atp5mf) or (Atp5me and Atp5mf and Atp5pb and Gm6822 and Nsf and 10476 and Atp5pf and Atp5mc1) or (Gm6822 and Atp5pb and Atp5pf and Atp5mc3 and Nsf and 10476 and Atp5me and Atp5mf) or (Gm6822 and Atp5me and 10476 and Nsf and Atp5mf and Atp5pf and Atp5pb and Gm10231) or (Atp5mf and Gm6822 and 10476 and Nsf and Atp5pb and Atp5me and Gm10231 and Atp5pf) or (Gm6822 and Atp5me and Atp5pb and Nsf and Atp5mf and 10476 and Atp5mc3 and Atp5pf) or (Atp5pf and Atp5mf and Nsf and Gm6822 and Gm10231 and 10476 and Atp5pb and Atp5me) or (Atp5pf and Atp5mf and 10476 and Gm6822 and Nsf and Atp5mc1 and Atp5pb and Atp5me) or (Gm6822 and Atp5me and 10476 and Atp5mc3 and Nsf and Atp5pf and Atp5pb and Atp5mf) or (Atp5mf and Atp5pb and Atp5me and Nsf and 10476 and Atp5mc1 and Gm6822 and Atp5pf) or (Atp5me and 10476 and Atp5mc1 and Gm6822 and Nsf and Atp5mf and Atp5pf and Atp5pb) or (Atp5me and Atp5pf and 10476 and Gm6822 and Nsf and Atp5pb and Atp5mf and Atp5mc3) or (Gm10231 and Atp5me and 10476 and Nsf and Atp5pb and Atp5pf and Gm6822 and Atp5mf) or (Atp5pf and 10476 and Atp5mc1 and Gm6822 and Nsf and Atp5mf and Atp5pb and Atp5me) or (Atp5mf and Gm6822 and 10476 and Nsf and Atp5pb and Atp5me and Atp5mc3 and Atp5pf) or (Gm10231 and Atp5pb and 10476 and Nsf and Atp5mf and Atp5me and Gm6822 and Atp5pf) or (Atp5mc3 and Atp5pf and 10476 and Gm6822 and Nsf and Atp5mf and Atp5me and Atp5pb) or (Atp5mf and Atp5me and 10476 and Gm10231 and Nsf and Atp5pb and Gm6822 and Atp5pf) or (Gm6822 and Atp5me and Atp5pb and Nsf and Atp5mf and 10476 and Atp5mc3 and Atp5pf) or (Atp5mc3 and Atp5pb and 10476 and Gm6822 and Nsf and Atp5mf and Atp5pf and Atp5me) or (Atp5me and Atp5pb and 10476 and Gm6822 and Nsf and Atp5mf and Atp5pf and Atp5mc1) or (Gm6822 and Atp5me and Atp5pb and Nsf and Atp5pf and 10476 and Atp5mc1 and Atp5mf) or (Atp5mc3 and Atp5pf and Atp5pb and Gm6822 and Nsf and 10476 and Atp5mf and Atp5me) or (Atp5pb and Atp5me and Atp5mf and Nsf and Atp5pf and 10476 and Atp5mc3 and Gm6822) or (Atp5me and Atp5pb and 10476 and Gm6822 and Nsf and Atp5mf and Atp5pf and Atp5mc1) or (Atp5mf and Atp5me and 10476 and Atp5mc3 and Nsf and Atp5pb and Gm6822 and Atp5pf) or (Gm6822 and Atp5pf and 10476 and Atp5mc3 and Nsf and Atp5pb and Atp5me and Atp5mf) or (Gm6822 and Atp5me and 10476 and Gm10231 and Nsf and Atp5pf and Atp5pb and Atp5mf) or (Atp5mc3 and Atp5mf and 10476 and Gm6822 and Nsf and Atp5pf and Atp5me and Atp5pb) or (Atp5mf and Atp5me and 10476 and Nsf and Atp5pf and Atp5pb and Gm6822 and Atp5mc3) or (Atp5me and 10476 and Atp5mc1 and Gm6822 and Nsf and Atp5mf and Atp5pf and Atp5pb) or (Atp5mf and Atp5mc3 and 10476 and Nsf and Atp5pb and Atp5me and Gm6822 and Atp5pf) or (Atp5mf and Gm6822 and Atp5me and Nsf and 10476 and Atp5pb and Gm10231 and Atp5pf) or (Atp5me and Atp5pf and 10476 and Gm6822 and Nsf and Atp5mf and Atp5mc3 and Atp5pb) or (Atp5me and Atp5pf and Atp5mc1 and Gm6822 and Nsf and 10476 and Atp5mf and Atp5pb) or (Atp5pf and Atp5pb and 10476 and Gm6822 and Nsf and Atp5mf and Atp5mc3 and Atp5me) or (Atp5pf and Atp5pb and 10476 and Gm6822 and Nsf and Atp5mf and Atp5mc3 and Atp5me) or (Gm6822 and Atp5pf and Atp5pb and Gm10231 and Nsf and 10476 and Atp5me and Atp5mf) or (Atp5pf and Atp5mf and 10476 and Gm6822 and Nsf and Atp5pb and Gm10231 and Atp5me) or (Atp5pf and Gm10231 and 10476 and Gm6822 and Nsf and Atp5mf and Atp5pb and Atp5me) or (Atp5mc3 and Atp5pf and 10476 and Gm6822 and Nsf and Atp5pb and Atp5mf and Atp5me) or (Atp5pf and Gm6822 and Atp5pb and Nsf and Atp5mf and Atp5me and 10476 and Atp5mc3) or (Atp5me and Atp5mf and 10476 and Gm6822 and Nsf and Atp5pf and Atp5pb and Atp5mc1) or (Atp5pf and Gm10231 and 10476 and Gm6822 and Nsf and Atp5mf and Atp5pb and Atp5me) or (Atp5me and Atp5pf and Nsf and Gm6822 and Atp5mc3 and 10476 and Atp5mf and Atp5pb) or (Atp5me and Atp5mf and 10476 and Gm6822 and Nsf and Atp5pb and Atp5pf and Atp5mc1) or (Atp5me and 10476 and Atp5mc1 and Gm6822 and Nsf and Atp5mf and Atp5pf and Atp5pb) or (Atp5pf and Atp5mf and Nsf and Gm6822 and Atp5mc3 and 10476 and Atp5pb and Atp5me) or (Gm6822 and Atp5me and Atp5pb and Nsf and Atp5mf and 10476 and Atp5mc3 and Atp5pf) or (10476 and Atp5me and Atp5pb and Atp5mc3 and Nsf and Atp5pf and Gm6822 and Atp5mf) or (Atp5me and Atp5mf and 10476 and Gm6822 and Nsf and Gm10231 and Atp5pf and Atp5pb) or (Atp5me and 10476 and Atp5mc1 and Gm6822 and Nsf and Atp5pf and Atp5mf and Atp5pb) or (Gm10231 and Atp5pb and 10476 and Nsf and Atp5pf and Atp5me and Gm6822 and Atp5mf) or (Atp5me and Atp5mf and Nsf and Gm6822 and Atp5mc3 and 10476 and Atp5pf and Atp5pb) or (Atp5mf and Atp5mc1 and Atp5pb and Nsf and 10476 and Atp5me and Gm6822 and Atp5pf) or (Atp5mf and Atp5me and Atp5pb and Gm10231 and Nsf and 10476 and Gm6822 and Atp5pf) or (Atp5mf and Atp5pb and Atp5me and Nsf and 10476 and Atp5mc3 and Gm6822 and Atp5pf) or (Atp5pf and 10476 and Atp5mc1 and Gm6822 and Nsf and Atp5pb and Atp5mf and Atp5me) or (Atp5mf and Atp5pb and 10476 and Gm10231 and Nsf and Atp5me and Gm6822 and Atp5pf) or (Atp5me and Atp5mf and Nsf and Gm6822 and Atp5mc3 and 10476 and Atp5pf and Atp5pb) or (Atp5me and 10476 and Atp5mc1 and Gm6822 and Nsf and Atp5mf and Atp5pf and Atp5pb) or (Atp5me and Atp5mf and 10476 and Gm6822 and Nsf and Atp5pf and Gm10231 and Atp5pb) or (Atp5mf and Gm6822 and Atp5pb and Nsf and 10476 and Atp5me and Gm10231 and Atp5pf) or (Atp5pf and Atp5mf and 10476 and Gm6822 and Nsf and Atp5mc1 and Atp5pb and Atp5me) or (Atp5me and Atp5pf and 10476 and Gm6822 and Nsf and Atp5mc1 and Atp5mf and Atp5pb) or (Atp5mc3 and Atp5pb and 10476 and Gm6822 and Nsf and Atp5mf and Atp5pf and Atp5me) or (Atp5pf and Gm10231 and 10476 and Gm6822 and Nsf and Atp5mf and Atp5pb and Atp5me) or (Atp5pf and 10476 and Atp5mc1 and Gm6822 and Nsf and Atp5mf and Atp5pb and Atp5me) or (Atp5mf and Atp5me and Atp5pb and Atp5mc3 and Nsf and 10476 and Gm6822 and Atp5pf) or (Atp5mf and Atp5pb and Nsf and Gm6822 and Atp5mc3 and 10476 and Atp5pf and Atp5me) or (Atp5pf and Atp5pb and 10476 and Gm6822 and Nsf and Atp5mc1 and Atp5mf and Atp5me) or (Atp5me and Atp5pf and 10476 and Gm6822 and Nsf and Atp5pb and Atp5mf and Atp5mc3) or (Atp5me and Atp5mf and 10476 and Gm6822 and Nsf and Atp5pf and Atp5pb and Atp5mc1) or (Atp5mf and Atp5pf and Nsf and Gm6822 and Atp5mc3 and 10476 and Atp5pb and Atp5me) or (Atp5pb and 10476 and Atp5pf and Gm10231 and Nsf and Atp5mf and Atp5me and Gm6822) or (Gm6822 and 10476 and Atp5mf and Gm10231 and Nsf and Atp5pb and Atp5me and Atp5pf) or (Atp5pf and Gm10231 and 10476 and Gm6822 and Nsf and Atp5mf and Atp5pb and Atp5me) or (Atp5mc1 and Atp5pf and 10476 and Gm6822 and Nsf and Atp5mf and Atp5me and Atp5pb) or (Gm6822 and Atp5mc1 and 10476 and Nsf and Atp5mf and Atp5me and Atp5pb and Atp5pf) or (Atp5pf and Atp5mc1 and Atp5pb and Nsf and 10476 and Atp5me and Gm6822 and Atp5mf) or (Atp5mf and Atp5pb and Nsf and Gm6822 and Gm10231 and 10476 and Atp5pf and Atp5me) or (Atp5me and Atp5pf and 10476 and Gm6822 and Nsf and Atp5mc1 and Atp5mf and Atp5pb) or (Atp5mf and Gm6822 and Atp5me and Nsf and 10476 and Atp5pb and Gm10231 and Atp5pf) or (Atp5me and Atp5pb and 10476 and Gm6822 and Nsf and Atp5mf and Atp5pf and Atp5mc3) or (Atp5pf and Atp5mc1 and 10476 and Nsf and Atp5pb and Atp5me and Gm6822 and Atp5mf) or (Atp5mf and Atp5pb and Nsf and Gm6822 and Gm10231 and 10476 and Atp5pf and Atp5me) or (Atp5pf and Atp5pb and Nsf and Gm6822 and Atp5mc3 and 10476 and Atp5mf and Atp5me) or (Atp5mf and 10476 and Atp5mc1 and Gm6822 and Nsf and Atp5pf and Atp5pb and Atp5me) or (Gm10231 and Atp5pb and Atp5pf and Nsf and 10476 and Atp5me and Gm6822 and Atp5mf) or (Atp5mf and Atp5pb and Atp5mc1 and Gm6822 and Nsf and 10476 and Atp5pf and Atp5me) or (Atp5me and Atp5pf and Nsf and Gm6822 and Atp5mc3 and 10476 and Atp5mf and Atp5pb) or (Atp5me and Atp5pf and Nsf and Gm6822 and Atp5mc3 and 10476 and Atp5mf and Atp5pb) or (Atp5mf and Gm6822 and Atp5pb and Nsf and 10476 and Atp5me and Gm10231 and Atp5pf) or (Gm6822 and Atp5me and 10476 and Atp5mc3 and Nsf and Atp5pf and Atp5pb and Atp5mf) or (Gm10231 and Atp5me and 10476 and Nsf and Atp5mf and Atp5pb and Gm6822 and Atp5pf) or (Atp5mf and Atp5me and Atp5pb and Nsf and 10476 and Atp5pf and Gm6822 and Atp5mc3) or (Atp5mc3 and Gm6822 and 10476 and Nsf and Atp5pb and Atp5me and Atp5pf and Atp5mf) or (Atp5pf and Atp5mf and Nsf and Gm6822 and Gm10231 and 10476 and Atp5pb and Atp5me) or (Gm6822 and Atp5me and Atp5pb and Nsf and Atp5mf and 10476 and Atp5mc1 and Atp5pf) or (Atp5mf and Atp5pb and Atp5mc1 and Gm6822 and Nsf and 10476 and Atp5pf and Atp5me) or (Atp5mc3 and Atp5pb and 10476 and Gm6822 and Nsf and Atp5mf and Atp5pf and Atp5me) or (10476 and Atp5pb and Atp5me and Nsf and Atp5pf and Atp5mc1 and Gm6822 and Atp5mf) or (Atp5me and Atp5mf and Nsf and Gm6822 and Atp5mc3 and 10476 and Atp5pf and Atp5pb) or (Atp5me and Atp5mf and Atp5mc1 and Gm6822 and Nsf and Atp5pf and 10476 and Atp5pb) or (Gm6822 and 10476 and Atp5pf and Atp5mc3 and Nsf and Atp5pb and Atp5me and Atp5mf) or (Atp5mc3 and Atp5pf and 10476 and Gm6822 and Nsf and Atp5pb and Atp5mf and Atp5me) or (Atp5me and Atp5mf and 10476 and Gm6822 and Nsf and Atp5pb and Atp5pf and Atp5mc1) or (Atp5mc3 and Gm6822 and Atp5me and Nsf and 10476 and Atp5pb and Atp5pf and Atp5mf) or (Atp5pf and Gm10231 and Nsf and Gm6822 and 10476 and Atp5mf and Atp5me and Atp5pb) or (Atp5pb and Atp5pf and Atp5mf and Atp5mc3 and Nsf and 10476 and Atp5me and Gm6822) or (Atp5pf and Atp5mf and Nsf and Gm6822 and Gm10231 and 10476 and Atp5pb and Atp5me) or (Atp5pf and Atp5pb and Atp5mc1 and Gm6822 and Nsf and Atp5mf and 10476 and Atp5me) or (Atp5mf and Gm6822 and Atp5pb and Nsf and 10476 and Atp5me and Atp5mc3 and Atp5pf) or (Atp5pf and Atp5me and Atp5mf and Nsf and Atp5pb and 10476 and Gm6822 and Atp5mc3) or (Atp5mc3 and Atp5me and 10476 and Nsf and Atp5mf and Atp5pb and Gm6822 and Atp5pf) or (Atp5mc3 and Atp5pf and 10476 and Nsf and Atp5mf and Atp5pb and Atp5me and Gm6822) or (Gm6822 and Atp5me and Atp5pb and Nsf and 10476 and